UDP-N-acetylmuramoyl-pentapeptide biosynthesis III (meso-diaminopimelate containing) in Maribacter algarum (ex Zhang et al. 2020)
Subsystem of Maribacter_algarum (AuReMe/HoloInteract), a genome-scale metabolic model of Maribacter algarum (ex Zhang et al. 2020). It holds 6 reactions and 6 genes.

- 2 D-alanine + ATP => H+ + D-alanyl-D-alanine + phosphate + ADP in the cytosol. D-alanine--D-alanine ligase, encoded by FEE95_RS15720.
- UDP-N-acetyl-α-D-muramoyl-L-alanyl-γ-D-glutamyl-meso-2,6-diaminopimelate + D-alanyl-D-alanine + ATP => H+ + UDP-N-acetyl-α-D-muramoyl-L-alanyl-γ-D-glutamyl-meso-2,6-diaminopimeloyl-D-alanyl-D-alanine + phosphate + ADP in the cytosol. UDP-N-acetylmuramoyl-L-alanyl-D-glutamyl-meso-2,6-diaminopimelate ligase, encoded by FEE95_RS16960.
- UDP-N-acetyl-α-D-muramoyl-L-alanyl-D-glutamate + meso-diaminopimelate + ATP => H+ + UDP-N-acetyl-α-D-muramoyl-L-alanyl-γ-D-glutamyl-meso-2,6-diaminopimelate + phosphate + ADP in the cytosol. UDP-N-acetylmuramoyl-L-alanyl-D-glutamate--2, 6-diaminopimelate ligase, encoded by FEE95_RS16405.
- UDP-N-acetyl-α-D-glucosamine + phosphoenolpyruvate => UDP-N-acetyl-α-D-glucosamine-enolpyruvate + phosphate in the cytosol. UDP-N-acetylglucosamine 1-carboxyvinyltransferase, encoded by FEE95_RS13795.
- H+ + NADPH + UDP-N-acetyl-α-D-glucosamine-enolpyruvate => NADP+ + UDP-N-acetyl-α-D-muramate in the cytosol. UDP-N-acetylmuramate dehydrogenase, encoded by FEE95_RS15875.
- L-alanine + UDP-N-acetyl-α-D-muramate + ATP => H+ + UDP-N-acetyl-α-D-muramoyl-L-alanine + phosphate + ADP in the cytosol. UDP-N-acetylmuramate--L-alanine ligase, encoded by FEE95_RS16380.

Genes: FEE95_RS15720, FEE95_RS16380, FEE95_RS16960, FEE95_RS16405, FEE95_RS13795, FEE95_RS15875